1163743.3 (emmamglass/PATHGENN): Nicotinate and nicotinamide metabolism
Organism: Helicobacter pylori HUP-B14
10 reactions and 10 genes.
The model file names no subsystems; reactions are grouped by the subsystem or pathway that their identifiers have in BiGG, VMH, KEGG or MetaCyc, so a group may be only a fragment of its pathway.
Identifiers like hcn:HPB14_04635 are KEGG genes, often of other species, which seem to stand in for this genome's matching genes.

reaction | equation | compartment | EC | gene rule | PMID
Nicotinamide-D-ribonucleotide amidohydrolase | H2O + Nicotinamide ribonucleotide <=> NH3 + Nicotinate ribonucleotide | cytosol | 3.5.1.42 | hcn:HPB14_04635 | -
Nicotinate D-ribonucleotide phosphohydrolase | H2O + Nicotinate ribonucleotide => Nicotinate D-ribonucleoside + Phosphate | cytosol | 3.1.3.5 | hcn:HPB14_04525 | -
Nicotinate D-ribonucleoside:orthophosphate ribosyltransferase | Nicotinate D-ribonucleoside + Phosphate <=> Niacin + H+ + Ribose 1-phosphate | cytosol | 2.4.2.1 | hcn:HPB14_05575 or mfq:MYF_00405 | -
N-Ribosylnicotinamide:orthophosphate ribosyltransferase | Phosphate + N-Ribosylnicotinamide <=> Nicotinamide + H+ + Ribose 1-phosphate | cytosol | 2.4.2.1 | hcn:HPB14_05575 or mfq:MYF_00405 | -
Atp:Nicotinamide-Nucleotide Adenylyltransferase, Nucleus | ATP + Nicotinate ribonucleotide => Deamido-NAD + PPi | cytosol | 2.7.7.1, 2.7.7.18 | hcn:HPB14_06395 or wsu:WS0670 | -
Nad(+) Synthetase | ATP + NH3 + Deamido-NAD => NAD + PPi + AMP + 2 H+ | cytosol | 6.3.1.5, 6.3.5.1 | hcn:HPB14_01620 | -
Nicotinamide ribonucleotide phosphohydrolase | H2O + Nicotinamide ribonucleotide <=> N-Ribosylnicotinamide + Phosphate | cytosol | 3.1.3.5 | hcn:HPB14_04525 | -
Atp:Nicotinamide-Nucleotide Adenylyltransferase, Nucleus | ATP + Nicotinamide ribonucleotide <=> NAD + PPi | cytosol | 2.7.7.1, 2.7.7.18 | hcn:HPB14_06395 or wsu:WS0670 | -
Rxnbwi-19.X | ATP + NAD <=> NADP + ADP + H+ | cytosol | 2.7.1.23 | hcn:HPB14_07435 | -
Quinolinate Synthase | Glycerone-phosphate + Iminoaspartate => 2 H2O + Phosphate + H+ + Quinolinate | cytosol | 2.5.1.72 | saga:M5M_19155 or hcn:HPB14_06490 | -